R_intestinalis_L182 (cumbof/muODE): ethylbenzene degradation (anaerobic)
Organism: an organism or community that the file does not name
19 reactions and 1 gene.

1. Succinyl-CoA:acetyl-CoA C-acyltransferase, EC 2.3.1.16, 2.3.1.9
   CoA + 3-Oxoadipyl-CoA → Acetyl-CoA + Succinyl-CoA  (cytosol)
   Genes: LR027880_1_613

2. acetyl-CoA:propanoyl-CoA 2-C-acetyltransferase, EC 2.3.1.16, 2.3.1.9
   Acetyl-CoA + Propionyl-CoA ⇌ CoA + 2-Methylacetoacetyl-CoA  (cytosol)
   Genes: LR027880_1_613

3. butanoyl-CoA:acetyl-CoA C-butanoyltransferase, EC 2.3.1.16, 2.3.1.9
   Acetyl-CoA + Butyryl-CoA ⇌ CoA + 3-Oxohexanoyl-CoA  (cytosol)
   Genes: LR027880_1_613

4. Octanoyl-CoA:acetyl-CoA C-acyltransferase, EC 2.3.1.16, 2.3.1.9
   Acetyl-CoA + Octanoyl-CoA ⇌ CoA + 3-Oxodecanoyl-CoA  (cytosol)
   Genes: LR027880_1_613

5. myristoyl-CoA:acetylCoA C-myristoyltransferase, EC 2.3.1.16, 2.3.1.9
   Acetyl-CoA + Myristoyl-CoA ⇌ CoA + 3-Oxopalmitoyl-CoA  (cytosol)
   Genes: LR027880_1_613

6. Decanoyl-CoA:acetyl-CoA C-acyltransferase, EC 2.3.1.16, 2.3.1.9
   Acetyl-CoA + Decanoyl-CoA ⇌ CoA + 3-Oxododecanoyl-CoA  (cytosol)
   Genes: LR027880_1_613

7. Hexanoyl-CoA:acetyl-CoA C-acyltransferase, EC 2.3.1.16, 2.3.1.9
   Acetyl-CoA + Hexanoyl-CoA ⇌ CoA + 3-Oxooctanoyl-CoA  (cytosol)
   Genes: LR027880_1_613

8. rxn03796, EC 2.3.1.16, 2.3.1.9
   CoA + Benzoyl acetyl-CoA ⇌ H+ + Acetyl-CoA + Benzoyl-CoA  (cytosol)
   Genes: LR027880_1_613

9. Acyl-CoA:acetyl-CoA C-acyltransferase, EC 2.3.1.16, 2.3.1.9
   Acetyl-CoA + Acyl-CoA ⇌ CoA + 3-Oxoacyl-CoA  (cytosol)
   Genes: LR027880_1_613

10. Lauroyl-CoA:acetyl-CoA C-acyltransferase, EC 2.3.1.16, 2.3.1.9
   Acetyl-CoA + Lauroyl-CoA ⇌ CoA + 3-Oxotetradecanoyl-CoA  (cytosol)
   Genes: LR027880_1_613

11. rxn07681, EC 2.3.1.16, 2.3.1.9
   Acetyl-CoA + OPC6-CoA ⇌ CoA + 3-Oxo-OPC8-CoA  (cytosol)
   Genes: LR027880_1_613

12. rxn07685, EC 2.3.1.16, 2.3.1.9
   Acetyl-CoA + OPC4-CoA ⇌ CoA + 3-Oxo-OPC6-CoA  (cytosol)
   Genes: LR027880_1_613

13. rxn07689, EC 2.3.1.16, 2.3.1.9
   Acetyl-CoA + (+)-7-Isojasmonic acid CoA ⇌ CoA + 3-Oxo-OPC4-CoA  (cytosol)
   Genes: LR027880_1_613

14. rxn07727, EC 2.3.1.16, 2.3.1.9
   Acetyl-CoA + (4Z,7Z,10Z,13Z,16Z,19Z)-Docosahexaenoyl-CoA ⇌ CoA + (6Z,9Z,12Z,15Z,18Z,21Z)-3-Oxotetracosahexa-6,9,12,15,18,21-enoyl-CoA  (cytosol)
   Genes: LR027880_1_613

15. rxn07743, EC 2.3.1.16, 2.3.1.9
   Acetyl-CoA + (4Z,7Z,10Z,13Z,16Z)-Docosapentaenoyl-CoA ⇌ CoA + (6Z,9Z,12Z,15Z,18Z)-3-Oxotetracosapenta-6,9,12,15,18-enoyl-CoA  (cytosol)
   Genes: LR027880_1_613

16. 7-methyl-3-oxo-6-octenoyl-CoA:acetyl-CoA C-acyltransferase, EC 2.3.1.16, 2.3.1.9
   CoA + 7-Methyl-3-oxo-6-octenoyl-CoA ⇌ Acetyl-CoA + 5-Methylhex-4-enoyl-CoA  (cytosol)
   Genes: LR027880_1_613

17. 3-methylcrotonyl-CoA:acetyl-CoA C-acyltransferase, EC 2.3.1.16, 2.3.1.9
   CoA + 5-Methyl-3-oxo-4-hexenoyl-CoA ⇌ H+ + Acetyl-CoA + Dimethylacryloyl-CoA  (cytosol)
   Genes: LR027880_1_613

18. acetyl-CoA C-acyltransferase, putative / 3-ketoacyl-CoA thiolase, putative, EC 2.3.1.16, 2.3.1.9
   CoA + 3alpha,7alpha-Dihydroxy-5beta-24-oxocholestanoyl-CoA → Propionyl-CoA + Chenodeoxyglycocholoyl-CoA  (cytosol)
   Genes: LR027880_1_613

19. 3-ketoacyl-CoA thiolase, EC 2.3.1.16, 2.3.1.9
   CoA + 3-Oxostearoyl-CoA → H+ + Acetyl-CoA + Palmitoyl-CoA  (cytosol)
   Genes: LR027880_1_613